Folate metabolism in Acinetobacter baumannii AB5711
Subsystem of AGORA2 Acinetobacter baumannii AB5711, a genome-scale metabolic model of Acinetobacter baumannii AB5711, version 2.01. It holds 24 reactions and 22 genes.

1. 4-amino-4-deoxychorismate synthase, EC 2.6.1.85
   chorismate + L-glutamine -> 4-amino-4-deoxychorismate + L-glutamate  (cytosol)
   Genes: 1116236.3.1348_22.peg or 1116236.3.2227_21.peg

2. 4-aminobenzoate synthase, EC 4.1.3.38
   4-amino-4-deoxychorismate -> 4-Aminobenzoate + H+ + Pyruvate  (cytosol)
   Genes: 1116236.3.1994.peg

3. dihydropteroate synthase, EC 2.5.1.15
   2-Amino-4-hydroxy-6-hydroxymethyl-7,8-dihydropteridine + 4-Aminobenzoate -> Dihydropteroate + H2O  (cytosol)
   Genes: H021_RS0109985

4. dihydrofolate synthase, EC 6.3.2.12
   ATP + Dihydropteroate + L-glutamate -> ADP + 7,8-Dihydrofolate + H+ + phosphate  (cytosol)
   Genes: 1116236.3.1690_11_19.peg

5. dihydrofolate reductase, EC 1.5.1.3
   7,8-Dihydrofolate + NADP+ <-> Folate + NADPH  (cytosol)
   Genes: H021_RS0101315

6. Dihydrofolate Reductase, EC 1.5.1.3
   7,8-Dihydrofolate + H+ + NADPH <-> NADP+ + 5,6,7,8-Tetrahydrofolate  (cytosol)
   Genes: 1116236.3.237_12.peg or 1116236.3.3526_12.peg

7. TetrahydrofolateL-glutamate gamma-ligase (ADP-forming), EC 6.3.2.17
   ATP + L-glutamate + 5,6,7,8-Tetrahydrofolate -> ADP + H+ + phosphate + Tetrahydrofolyl-[Glu](2)  (cytosol)
   Genes: 1116236.3.1690_11_19.peg

8. dihydropteroate synthase, EC 2.5.1.15
   2-Amino-4-hydroxy-6-hydroxymethyl-7,8-dihydropteridine diphosphate + 4-Aminobenzoate -> Dihydropteroate + Diphosphate  (cytosol)
   Genes: 1116236.3.1405.peg or 1116236.3.1877.peg

9. Folylpolyglutamate Synthetase (10Fthf), EC 6.3.2.17
   10-Formyltetrahydrofolate + ATP + 4 L-glutamate -> 10-formyltetrahydrofolate-[Glu](5) + ADP + 3 H2O + H+ + phosphate  (cytosol)
   Genes: H021_RS0109020 and H021_RS0109020

10. alkaline phosphatase (Dihydroneopterin), EC 3.1.3.1
   7,8-dihydroneopterin 3-triphosphate(4-) + 3 H2O -> Dihydroneopterin + 2 H+ + 3 phosphate  (cytosol)
   Genes: H021_RS0101360

11. dihydroneopterin aldolase, EC 4.1.2.25
   Dihydroneopterin -> 2-Amino-4-hydroxy-6-hydroxymethyl-7,8-dihydropteridine + glycolaldehyde  (cytosol)
   Genes: 1116236.3.2503_7.peg

12. 2-amino-4-hydroxy-6-hydroxymethyldihydropteridine diphosphokinase, EC 2.7.6.3
   2-Amino-4-hydroxy-6-hydroxymethyl-7,8-dihydropteridine + ATP -> 2-Amino-4-hydroxy-6-hydroxymethyl-7,8-dihydropteridine diphosphate + AMP + H+  (cytosol)
   Genes: 1116236.3.2504.peg or 1116236.3.365.peg

13. Meso-diaminopimelate D-dehydrogenase, EC 1.4.1.16
   meso-2,6-Diaminoheptanedioate + H2O + NADP+ <-> H+ + L-2-Amino-6-oxopimelate + NADPH + Ammonium  (cytosol)
   Genes: 1116236.3.1925.peg

14. Dihydroneopterin triphosphate pyrophosphatase, EC 3.6.1.-
   7,8-dihydroneopterin 3-triphosphate(4-) + H2O -> Dihydroneopterin monophosphate + H+ + Diphosphate  (cytosol)

15. Dihydroneopterin monophosphate dephosphorylase, EC 3.6.1.-
   Dihydroneopterin monophosphate + H2O -> Dihydroneopterin + phosphate  (cytosol)

16. 5-Formethyltetrahydrofolate Cyclo-Ligase, EC 6.3.3.2
   5-formyltetrahydrofolate(2-) + ATP -> ADP + 5,10-Methenyltetrahydrofolate + phosphate  (cytosol)
   Genes: H021_RS0105625

17. Methenyltetrahydrofolate Cyclohydrolase, EC 3.5.4.9
   H2O + 5,10-Methenyltetrahydrofolate <-> 10-Formyltetrahydrofolate + H+  (cytosol)
   Genes: H021_RS0110020 and H021_RS0110020

18. formyltetrahydrofolate deformylase, EC 3.5.1.10
   10-Formyltetrahydrofolate + H2O -> Formate + H+ + 5,6,7,8-Tetrahydrofolate  (cytosol)
   Genes: H021_RS0101285

19. Methylenetetrahydrofolate Dehydrogenase (NADP), EC 1.5.1.5
   5,10-Methylenetetrahydrofolate + NADP+ <-> 5,10-Methenyltetrahydrofolate + NADPH  (cytosol)
   Genes: H021_RS0110020 and H021_RS0110020

20. methylenetetrahydrofolate reductase NADPH2, EC 1.5.1.20
   5-Methyltetrahydrofolate + NADP+ <-> 2 H+ + 5,10-Methylenetetrahydrofolate + NADPH  (cytosol)
   Genes: H021_RS0112250 or H021_RS0118225

21. GTP 7, 8-8, 9-Dihydrolase, EC 3.5.4.16
   GTP + H2O -> Formamidopyrimidine nucleoside triphosphate  (cytosol)
   Genes: H021_RS0111715

22. Formamidopyrimidine Nucleoside Triphosphate 7, 8-8, 9-Dihydrolase, EC 3.5.4.16
   Formamidopyrimidine nucleoside triphosphate + H2O -> 2,5-Diaminopyrimidine nucleoside triphosphate + Formate + H+  (cytosol)
   Genes: H021_RS0111715

23. GTP 7, 8-8, 9-Dihydrolase, EC 3.5.4.16
   2,5-Diaminopyrimidine nucleoside triphosphate -> 2,5-Diamino-6-(5-triphosphoryl-3,4-trihydroxy-2-oxopentyl)- amino-4-oxopyrimidine  (cytosol)
   Genes: H021_RS0111715

24. 2-Amino-4-Hydroxy-6- (Erythro-1, 2, 3-Trihydroxypropyl) Dihydropteridine Triphosphate 7, 8-8, 9-Dihydrolase, EC 3.5.4.16
   7,8-dihydroneopterin 3-triphosphate(4-) + H2O -> 2,5-Diamino-6-(5-triphosphoryl-3,4-trihydroxy-2-oxopentyl)- amino-4-oxopyrimidine  (cytosol)
   Genes: H021_RS0111715

Genes: 1116236.3.1994.peg, 1116236.3.1348_22.peg, 1116236.3.2227_21.peg, H021_RS0101360, 1116236.3.1925.peg, H021_RS0101315, 1116236.3.237_12.peg, 1116236.3.3526_12.peg, 1116236.3.1690_11_19.peg, 1116236.3.2503_7.peg, H021_RS0109985, 1116236.3.1405.peg, 1116236.3.1877.peg, H021_RS0109020, H021_RS0105625, H021_RS0101285, 1116236.3.2504.peg, 1116236.3.365.peg, H021_RS0112250, H021_RS0118225, H021_RS0110020, H021_RS0111715